Cofactor and Prosthetic Group Biosynthesis in an organism or community that the file does not name
Subsystem of bin.6.strict (franciscozorrilla/metaGEM), a genome-scale metabolic model of an organism or community that the file does not name. It holds 42 reactions and 4 genes.
The model file names no subsystems; reactions are grouped by the subsystem or pathway that their identifiers have in BiGG, VMH, KEGG or MetaCyc, so a group may be only a fragment of its pathway.

1. 4-amino-2-methyl-5-phosphomethylpyrimidine synthetase (AMPMS)
   5-amino-1-(5-phospho-D-ribosyl)imidazole + H2O → 4-Amino-2-methyl-5-phosphomethylpyrimidine + 2 Formate + 4 H+  (cytosol)

2. Phosphomethylpyrimidine kinase (PMPK), EC 2.7.4.7
   4-Amino-2-methyl-5-phosphomethylpyrimidine + ATP → 2-Methyl-4-amino-5-hydroxymethylpyrimidine diphosphate + ADP  (cytosol)

3. Thiamine-phosphate diphosphorylase (TMPPP), EC 2.5.1.3
   2-Methyl-4-amino-5-hydroxymethylpyrimidine diphosphate + 4-Methyl-5-(2-phosphoethyl)-thiazole + H+ → Diphosphate + Thiamin monophosphate  (cytosol)

4. Thiamine-phosphate kinase (TMPK), EC 2.7.4.16
   ATP + Thiamin monophosphate → ADP + Thiamine diphosphate  (cytosol)

5. Thiamin pyrophosphatase (TDP), EC 3.6.1.15
   H2O + Thiamine diphosphate → H+ + Phosphate + Thiamin monophosphate  (cytosol)

6. Dihydrofolate reductase (DHFR), EC 1.5.1.3
   7,8-Dihydrofolate + H+ + NADPH ⇌ NADP+ + 5,6,7,8-Tetrahydrofolate  (cytosol)

7. Dimethylallyltranstransferase (DMATT), EC 2.5.1.1
   Dimethylallyl diphosphate + Isopentenyl diphosphate → Geranyl diphosphate + Diphosphate  (cytosol)

8. Geranyltranstransferase (GRTT), EC 2.5.1.10
   Geranyl diphosphate + Isopentenyl diphosphate → Farnesyl diphosphate + Diphosphate  (cytosol)

9. Octaprenyl pyrophosphate synthase (OCTDPS), EC 2.5.1.90
   Farnesyl diphosphate + 5 Isopentenyl diphosphate → All-trans-Octaprenyl diphosphate + 5 Diphosphate  (cytosol)

10. 1,4-dihydroxy-2-naphthoate octaprenyltransferase (DHNAOT)
   1,4-Dihydroxy-2-naphthoate + All-trans-Octaprenyl diphosphate → 2-Demethylmenaquinone 8 + CO2 + H+ + Diphosphate  (cytosol)

11. S-adenosylmethione:2-demethylmenaquinone methyltransferase (AMMQT8_2)
   2-Demethylmenaquinone 8 + S-Adenosyl-L-methionine → S-Adenosyl-L-homocysteine + H+ + Menaquinone 8  (cytosol)

12. Undecaprenyl diphosphate synthase (UDCPDPS), EC 2.5.1, 2.5.1.31, 2.5.1.
   Farnesyl diphosphate + 8 Isopentenyl diphosphate → 8 Diphosphate + Undecaprenyl diphosphate  (cytosol)

13. GDP diphosphokinase (GDPDPK), EC 2.7.6.5
   ATP + GDP → AMP + H+ + Guanosine 3',5'-bis(diphosphate)  (cytosol)
   Genes: NODE_19_length_28564_cov_4_211968

14. Guanosine-3',5'-bis(diphosphate) 3'-diphosphatase (PPGPPDP), EC 3.1.7.2
   H2O + Guanosine 3',5'-bis(diphosphate) → GDP + Diphosphate  (cytosol)

15. GTP diphosphokinase (GTPDPK), EC 2.7.6.5
   ATP + GTP → AMP + Guanosine 3'-diphosphate 5'-triphosphate + H+  (cytosol)
   Genes: NODE_19_length_28564_cov_4_211968

16. Guanosine 3'-diphosphate 5'-triphosphate 3'-diphosphatase (GDPTPDP), EC 3.1.7.2
   Guanosine 3'-diphosphate 5'-triphosphate + H2O → GTP + Diphosphate  (cytosol)

17. NAD diphosphatase (NADDP), EC 3.6.1.9
   H2O + NAD+ → AMP + 2 H+ + NMN  (cytosol)
   Genes: NODE_47_length_15568_cov_3_800619

18. Nicotinamide-nucleotide adenylyltransferase (NMNAT), EC 2.7.7.18
   ATP + H+ + NMN → NAD+ + Diphosphate  (cytosol)

19. NAD synthase (nh3) (NADS1), EC 6.3.1.5
   ATP + Deamino-NAD+ + Ammonium → AMP + H+ + NAD+ + Diphosphate  (cytosol)

20. Naphthoate synthase (NPHS), EC 4.1.3.36
   O-Succinylbenzoyl-CoA → CoA + 1,4-Dihydroxy-2-naphthoate  (cytosol)

21. Riboflavin kinase (RBFK), EC 2.7.1.26
   ATP + Riboflavin → ADP + FMN + H+  (cytosol)

22. FMN adenylyltransferase (FMNAT), EC 2.7.7.2
   ATP + FMN + H+ → FAD + Diphosphate  (cytosol)

23. Ribosylnicotinamide kinase (RNMK), EC 2.7.1.22
   ATP + N Ribosylnicotinamide C11H15N2O5 → ADP + H+ + NMN  (cytosol)

24. Aspartate 1-decarboxylase (ASP1DC), EC 4.1.1.15
   L-Aspartate + H+ → Beta-Alanine + CO2  (cytosol)

25. Pantothenate synthase (PANTS), EC 6.3.2.1
   Beta-Alanine + ATP + (R)-Pantoate → AMP + H+ + (R)-Pantothenate + Diphosphate  (cytosol)

26. Pantothenate kinase (PNTK), EC 2.7.1.33
   ATP + (R)-Pantothenate → D-4'-Phosphopantothenate + ADP + H+  (cytosol)

27. Phosphopantothenate-cysteine ligase (PPNCL2), EC 6.3.2.5
   D-4'-Phosphopantothenate + CTP + L-Cysteine → N-((R)-4-Phosphopantothenoyl)-L-cysteine + CMP + H+ + Diphosphate  (cytosol)

28. Phosphopantothenoylcysteine decarboxylase (PPCDC), EC 4.1.1.36
   N-((R)-4-Phosphopantothenoyl)-L-cysteine + H+ → CO2 + Pantetheine 4'-phosphate  (cytosol)

29. Pantetheine-phosphate adenylyltransferase (PTPATi), EC 2.7.7.3
   ATP + H+ + Pantetheine 4'-phosphate → Dephospho-CoA + Diphosphate  (cytosol)

30. Dephospho-CoA kinase (DPCOAK), EC 2.7.1.24
   ATP + Dephospho-CoA → ADP + CoA + H+  (cytosol)

31. Chorismate pyruvate lyase (CHRPL), EC 4.1.3.40
   Chorismate → 4-Hydroxybenzoate + Pyruvate  (cytosol)

32. 1-deoxy-D-xylulose 5-phosphate synthase (DXPS), EC 2.2.1.7
   Glyceraldehyde 3-phosphate + H+ + Pyruvate → CO2 + 1-deoxy-D-xylulose 5-phosphate  (cytosol)
   Genes: NODE_20_length_28387_cov_4_314380

33. 1-deoxy-D-xylulose reductoisomerase (DXPRIi), EC 1.1.1.267
   1-deoxy-D-xylulose 5-phosphate + H+ + NADPH → 2-C-methyl-D-erythritol 4-phosphate + NADP+  (cytosol)
   Genes: NODE_66_length_9984_cov_4_263672

34. 2-C-methyl-D-erythritol 4-phosphate cytidylyltransferase (MEPCT), EC 2.7.7.60
   2-C-methyl-D-erythritol 4-phosphate + CTP + H+ → 4-(cytidine 5'-diphospho)-2-C-methyl-D-erythritol + Diphosphate  (cytosol)

35. 4-(cytidine 5'-diphospho)-2-C-methyl-D-erythritol kinase (CDPMEK), EC 2.7.1.148
   4-(cytidine 5'-diphospho)-2-C-methyl-D-erythritol + ATP → 2-phospho-4-(cytidine 5'-diphospho)-2-C-methyl-D-erythritol + ADP + H+  (cytosol)

36. 2-C-methyl-D-erythritol 2,4-cyclodiphosphate synthase (MECDPS), EC 4.6.1.12
   2-phospho-4-(cytidine 5'-diphospho)-2-C-methyl-D-erythritol → 2-C-methyl-D-erythritol 2,4-cyclodiphosphate + CMP  (cytosol)

37. Thiazole phosphate synthesis (THZPSN)
   ATP + L-Cysteine + 1-deoxy-D-xylulose 5-phosphate + L-Tyrosine → 4-Methyl-5-(2-phosphoethyl)-thiazole + L-Alanine + AMP + CO2 + H+ + H2O + Diphosphate + 4-Hydroxy-benzyl alcohol  (cytosol)
   Genes: NODE_47_length_15568_cov_3_800619

38. 3-methyl-2-oxobutanoate hydroxymethyltransferase (MOHMT), EC 2.1.2.11
   3-Methyl-2-oxobutanoate + H2O + 5,10-Methylenetetrahydrofolate → 2-Dehydropantoate + 5,6,7,8-Tetrahydrofolate  (cytosol)

39. 2-dehydropantoate 2-reductase (DPR), EC 1.1.1.169
   2-Dehydropantoate + H+ + NADPH → NADP+ + (R)-Pantoate  (cytosol)

40. NAD diphosphatase (extracellular) (NADDPe), EC 3.6.1.9
   H2O + NAD+ → AMP + 2 H+ + NMN  (extracellular space)

41. Iron-sulfur cluster damage (peroxide, spontaneous) (FESD1s)
   2 [4Fe-4S] iron-sulfur cluster + 2 H+ + Hydrogen peroxide → 2 [3Fe-4S] damaged iron-sulfur cluster + 2 Fe3+ + 2 H2O  (cytosol)
   Genes: none (spontaneous)

42. Iron-sulfur cluster repair (FESR)
   [3Fe-4S] damaged iron-sulfur cluster + Fe2+ → [4Fe-4S] iron-sulfur cluster  (cytosol)